# Biosynthesis of secondary metabolites - Cupriavidus basilensis (part 3 of 3)
KEGG pathway cbw01110
Organism: Cupriavidus basilensis (Prokaryotes > Bacteria > Betaproteobacteria > Cupriavidus)
The steps and any description are KEGG's general ones. This genome's genes are matched to them by orthology.

Further reactions
* L-Glutamate 5-semialdehyde <=> L-Glutamyl 5-phosphate. L-Glutamate 5-semialdehyde + Orthophosphate + NADP+ <=> L-Glutamyl 5-phosphate + NADPH + H+ (R03313, EC 1.2.1.41). Catalysed by glutamate-5-semialdehyde dehydrogenase: RR42_m3568.
* N-Acetyl-L-glutamate 5-semialdehyde <=> N-Acetyl-L-glutamate 5-phosphate. N-Acetyl-L-glutamate 5-semialdehyde + Orthophosphate + NADP+ <=> N-Acetyl-L-glutamate 5-phosphate + NADPH + H+ (R03443, EC 1.2.1.38). Catalysed by N-acetyl-gamma-glutamyl-phosphate reductase: RR42_m0243, RR42_m3387.
* S-Adenosylmethioninamine + Putrescine <=> Spermidine. S-Adenosylmethioninamine + Putrescine <=> 5'-Methylthioadenosine + Spermidine (R01920, EC 2.5.1.16). Catalysed by spermidine synthase: RR42_m3578, RR42_m4052, RR42_s2654.
* L-Ornithine <=> L-Proline. L-Ornithine <=> L-Proline + Ammonia (R00671, EC 4.3.1.12). Catalysed by ornithine cyclodeaminase: RR42_m0815, RR42_s1855.
* sn-Glycerol 3-phosphate <=> Glycerone phosphate. sn-Glycerol 3-phosphate + NAD+ <=> Glycerone phosphate + NADH + H+ (R00842, EC 1.1.1.94). Catalysed by glycerol-3-phosphate dehydrogenase (NAD(P)+): RR42_m0376.
* sn-Glycerol 3-phosphate <=> Glycerone phosphate. sn-Glycerol 3-phosphate + NADP+ <=> Glycerone phosphate + NADPH + H+ (R00844, EC 1.1.1.94). Catalysed by glycerol-3-phosphate dehydrogenase (NAD(P)+): RR42_m0376.
* sn-Glycerol 3-phosphate <=> Glycerone phosphate. sn-Glycerol 3-phosphate + FAD <=> Glycerone phosphate + FADH2 (R00848, EC 1.1.5.3). Catalysed by glycerol-3-phosphate dehydrogenase: RR42_m2805, RR42_m3410.
* sn-Glycerol 3-phosphate <=> 1-Acyl-sn-glycerol 3-phosphate. Acyl phosphate + sn-Glycerol 3-phosphate <=> 1-Acyl-sn-glycerol 3-phosphate + Orthophosphate (R12241, EC 2.3.1.275). Catalysed by acyl phosphate:glycerol-3-phosphate acyltransferase: RR42_m0686.
* D-Ribulose 5-phosphate <=> D-Xylulose 5-phosphate (R01529, EC 5.1.3.1). Catalysed by ribulose-phosphate 3-epimerase: RR42_m3723.
* 2-Polyprenyl-6-methoxyphenol <=> 2-Polyprenyl-6-methoxy-1,4-benzoquinone. 2-Polyprenyl-6-methoxyphenol + Oxygen <=> 2-Polyprenyl-6-methoxy-1,4-benzoquinone + H2O (R08773, EC 1.14.13.-). Catalysed by 2-octaprenyl-6-methoxyphenol hydroxylase: RR42_m0562.
* 2-Polyprenyl-6-methoxy-1,4-benzoquinone <=> 2-Polyprenyl-3-methyl-6-methoxy-1,4-benzoquinone. 2-Polyprenyl-6-methoxy-1,4-benzoquinone + S-Adenosyl-L-methionine <=> 2-Polyprenyl-3-methyl-6-methoxy-1,4-benzoquinone + S-Adenosyl-L-homocysteine (R08774). Catalysed by demethylmenaquinone methyltransferase / 2-methoxy-6-polyprenyl-1,4-benzoquinol methylase: RR42_m0493.
* 2-Polyprenyl-3-methyl-6-methoxy-1,4-benzoquinone <=> 2-Polyprenyl-3-methyl-5-hydroxy-6-methoxy-1,4-benzoquinone. 2-Polyprenyl-3-methyl-6-methoxy-1,4-benzoquinone + Reduced acceptor + Oxygen <=> 2-Polyprenyl-3-methyl-5-hydroxy-6-methoxy-1,4-benzoquinone + Acceptor + H2O (R08775, EC 1.14.13.-). Catalysed by 3-demethoxyubiquinol 3-hydroxylase: RR42_m3690.
* D-Fructose 1,6-bisphosphate <=> Glycerone phosphate + D-Glyceraldehyde 3-phosphate (R01068, EC 4.1.2.13). Catalysed by fructose-bisphosphate aldolase, class I: RR42_m3362; fructose-bisphosphate aldolase, class II: RR42_m0659.
* D-Glyceraldehyde 3-phosphate <=> Glycerone phosphate (R01015, EC 5.3.1.1). Catalysed by triosephosphate isomerase (TIM): RR42_m1136.
* D-Glyceraldehyde 3-phosphate <=> 3-Phospho-D-glyceroyl phosphate. D-Glyceraldehyde 3-phosphate + Orthophosphate + NAD+ <=> 3-Phospho-D-glyceroyl phosphate + NADH + H+ (R01061, EC 1.2.1.12). Catalysed by glyceraldehyde 3-phosphate dehydrogenase (phosphorylating): RR42_m3576.
* D-Glyceraldehyde 3-phosphate + D-Fructose 6-phosphate <=> D-Erythrose 4-phosphate + D-Xylulose 5-phosphate. D-Fructose 6-phosphate + D-Glyceraldehyde 3-phosphate <=> D-Erythrose 4-phosphate + D-Xylulose 5-phosphate (R01067, EC 2.2.1.1). Catalysed by transketolase: RR42_m3577, RR42_s2708, RR42_s2709.
* D-Glyceraldehyde 3-phosphate + Sedoheptulose 7-phosphate <=> D-Xylulose 5-phosphate + D-Ribose 5-phosphate. Sedoheptulose 7-phosphate + D-Glyceraldehyde 3-phosphate <=> D-Ribose 5-phosphate + D-Xylulose 5-phosphate (R01641, EC 2.2.1.1). Catalysed by transketolase: RR42_m3577, RR42_s2708, RR42_s2709.
* D-Ribose 5-phosphate <=> 5-Phospho-alpha-D-ribose 1-diphosphate. ATP + D-Ribose 5-phosphate <=> AMP + 5-Phospho-alpha-D-ribose 1-diphosphate (R01049, EC 2.7.6.1). Catalysed by ribose-phosphate pyrophosphokinase: RR42_m0411, RR42_m2361.
* D-Ribose 5-phosphate <=> D-Ribulose 5-phosphate (R01056, EC 5.3.1.6). Catalysed by ribose 5-phosphate isomerase A: RR42_m2643.
* D-Glyceraldehyde 3-phosphate + Sedoheptulose 7-phosphate <=> D-Erythrose 4-phosphate + D-Fructose 6-phosphate. Sedoheptulose 7-phosphate + D-Glyceraldehyde 3-phosphate <=> D-Erythrose 4-phosphate + D-Fructose 6-phosphate (R08575, EC 2.2.1.2). Catalysed by transaldolase: RR42_m2644.
* D-Fructose 6-phosphate <=> D-Fructose 1,6-bisphosphate. D-Fructose 1,6-bisphosphate + H2O <=> D-Fructose 6-phosphate + Orthophosphate (R00762, EC 3.1.3.11). Catalysed by fructose-1,6-bisphosphatase I: RR42_m1073.
* L-2-Aminoadipate <=> 2-Oxoadipate. L-2-Aminoadipate + 2-Oxoglutarate <=> 2-Oxoadipate + L-Glutamate (R01939, EC 2.6.1.39). Catalysed by 2-aminoadipate transaminase: RR42_m0600, RR42_m2964.
* 2-Oxoadipate <=> Glutaryl-CoA. 2-Oxoadipate + CoA + NAD+ <=> Glutaryl-CoA + CO2 + NADH + H+ (R01933, EC 1.2.1.-). Catalysed by dihydrolipoyl dehydrogenase: RR42_m1492, RR42_m2619, RR42_s0197, RR42_s1092, RR42_s2849; 2-oxoglutarate dehydrogenase E2 component (dihydrolipoamide succinyltransferase): RR42_m2620.
* Glutaryl-CoA <=> Crotonoyl-CoA. Glutaryl-CoA + Electron-transferring flavoprotein <=> Crotonoyl-CoA + Reduced electron-transferring flavoprotein + CO2 (R02488, EC 1.3.8.6). Catalysed by glutaryl-CoA dehydrogenase: RR42_m3134.
* Indole <=> L-Tryptophan. L-Serine + Indole <=> L-Tryptophan + H2O (R00674, EC 4.2.1.20). Catalysed by tryptophan synthase alpha chain: RR42_m2913; tryptophan synthase beta chain: RR42_m2915.
* S-Adenosyl-L-methionine <=> S-Adenosylmethioninamine. S-Adenosyl-L-methionine + H+ <=> S-Adenosylmethioninamine + CO2 (R00178, EC 4.1.1.50). Catalysed by S-adenosylmethionine decarboxylase: RR42_m4047.
* Urea <=> Urea-1-carboxylate. ATP + Urea + HCO3- <=> ADP + Orthophosphate + Urea-1-carboxylate (R00774, EC 6.3.4.6). Catalysed by urea/guanidine carboxylase: RR42_s1213.
* Urea-1-carboxylate <=> CO2. Urea-1-carboxylate + H2O <=> 2 CO2 + 2 Ammonia (R00005, EC 3.5.1.54). Catalysed by allophanate hydrolase: RR42_s1212.
* L-Arginine <=> Agmatine. L-Arginine <=> Agmatine + CO2 (R00566, EC 4.1.1.19). Catalysed by arginine decarboxylase: RR42_m3247.
* Prephenate <=> 3-(4-Hydroxyphenyl)pyruvate. Prephenate + NAD+ <=> 3-(4-Hydroxyphenyl)pyruvate + CO2 + NADH + H+ (R01728, EC 1.3.1.12). Catalysed by prephenate dehydrogenase: RR42_m0924.
* Isocitrate <=> 2-Oxoglutarate. Isocitrate + NAD+ <=> 2-Oxoglutarate + CO2 + NADH + H+ (R00709, EC 1.1.1.41). Catalysed by isocitrate dehydrogenase (NAD+): RR42_s0446, RR42_s1828.
* Isocitrate <=> Oxalosuccinate. Isocitrate + NADP+ <=> Oxalosuccinate + NADPH + H+ (R01899, EC 1.1.1.42). Catalysed by isocitrate dehydrogenase: RR42_m3486, RR42_s1673.
* Oxalosuccinate <=> 2-Oxoglutarate. Oxalosuccinate <=> 2-Oxoglutarate + CO2 (R00268, EC 1.1.1.42). Catalysed by isocitrate dehydrogenase: RR42_m3486, RR42_s1673.
* (S)-Malate <=> Fumarate. (S)-Malate <=> Fumarate + H2O (R01082, EC 4.2.1.2). Catalysed by fumarate hydratase, class I: RR42_m2823, RR42_s1447; fumarate hydratase subunit alpha: RR42_m0450; fumarate hydratase, class II: RR42_s2574, RR42_s3462.
* D-Glucose 1-phosphate <=> alpha-D-Glucose 6-phosphate (R00959, EC 5.4.2.2). Catalysed by phosphomannomutase / phosphoglucomutase: RR42_m3197.
* alpha-D-Glucose 6-phosphate <=> beta-D-Glucose 6-phosphate (R02739, EC 5.3.1.9). Catalysed by glucose-6-phosphate isomerase: RR42_m0696, RR42_m1820.
* beta-D-Glucose 6-phosphate <=> D-Glucono-1,5-lactone 6-phosphate. beta-D-Glucose 6-phosphate + NADP+ <=> D-Glucono-1,5-lactone 6-phosphate + NADPH + H+ (R02736, EC 1.1.1.363, 1.1.1.49). Catalysed by glucose-6-phosphate 1-dehydrogenase: RR42_m0694, RR42_s3470.
* D-Glucono-1,5-lactone 6-phosphate <=> 6-Phospho-D-gluconate. D-Glucono-1,5-lactone 6-phosphate + H2O <=> 6-Phospho-D-gluconate (R02035, EC 3.1.1.31). Catalysed by 6-phosphogluconolactonase: RR42_s3469.
* 6-Phospho-D-gluconate <=> D-Ribulose 5-phosphate. 6-Phospho-D-gluconate + NADP+ <=> D-Ribulose 5-phosphate + CO2 + NADPH + H+ (R01528, EC 1.1.1.44). Catalysed by 6-phosphogluconate dehydrogenase: RR42_s1302.
* 6-Phospho-D-gluconate <=> D-Ribulose 5-phosphate. 6-Phospho-D-gluconate + NAD+ <=> D-Ribulose 5-phosphate + CO2 + NADH + H+ (R10221, EC 1.1.1.343). Catalysed by 6-phosphogluconate dehydrogenase: RR42_s1302.
* beta-D-Glucose 6-phosphate <=> D-Glucono-1,5-lactone 6-phosphate. beta-D-Glucose 6-phosphate + NAD+ <=> D-Glucono-1,5-lactone 6-phosphate + NADH + H+ (R10907, EC 1.1.1.363). Catalysed by glucose-6-phosphate 1-dehydrogenase: RR42_m0694, RR42_s3470.
* alpha-D-Glucose 6-phosphate <=> beta-D-Fructose 6-phosphate (R02740, EC 5.3.1.9). Catalysed by glucose-6-phosphate isomerase: RR42_m0696, RR42_m1820.
* alpha-D-Glucose 6-phosphate <=> D-Fructose 6-phosphate (R13199, EC 5.3.1.9). Catalysed by glucose-6-phosphate isomerase: RR42_m0696, RR42_m1820.
* D-Glucose 1-phosphate <=> D-Glucose 6-phosphate (R08639, EC 5.4.2.2). Catalysed by phosphomannomutase / phosphoglucomutase: RR42_m3197.
* D-Glucose 6-phosphate <=> D-Glucose. ATP + D-Glucose <=> ADP + D-Glucose 6-phosphate (R00299, EC 2.7.1.2). Catalysed by glucokinase: RR42_s3468.
* D-Glucono-1,5-lactone <=> D-Gluconic acid. D-Glucono-1,5-lactone + H2O <=> D-Gluconic acid (R01519, EC 3.1.1.17). Catalysed by gluconolactonase: RR42_m2004, RR42_s0543, RR42_s1186, RR42_s1289.
* D-Gluconic acid <=> 6-Phospho-D-gluconate. ATP + D-Gluconic acid <=> ADP + 6-Phospho-D-gluconate (R01737, EC 2.7.1.12). Catalysed by gluconokinase: RR42_m1266.
* D-Glucose 6-phosphate <=> D-Fructose 6-phosphate (R00771, EC 5.3.1.9). Catalysed by glucose-6-phosphate isomerase: RR42_m0696, RR42_m1820.
* 1D-myo-Inositol 3-phosphate <=> myo-Inositol. 1D-myo-Inositol 3-phosphate + H2O <=> myo-Inositol + Orthophosphate (R01187, EC 3.1.3.25). Catalysed by myo-inositol-1(or 4)-monophosphatase: RR42_m1303, RR42_s3473.
* alpha,alpha-Trehalose <=> D-Glucose. alpha,alpha-Trehalose + H2O <=> 2 D-Glucose (R00010, EC 3.2.1.28). Catalysed by alpha,alpha-trehalase: RR42_s1551.
* L-Homoserine <=> O-Succinyl-L-homoserine. Succinyl-CoA + L-Homoserine <=> CoA + O-Succinyl-L-homoserine (R01777, EC 2.3.1.46). Catalysed by homoserine O-acetyltransferase/O-succinyltransferase: RR42_m0233.
* Succinate <=> Succinyl-CoA. ATP + Succinate + CoA <=> ADP + Orthophosphate + Succinyl-CoA (R00405, EC 6.2.1.5). Catalysed by succinyl-CoA synthetase alpha subunit: RR42_m0638, RR42_s2211; succinyl-CoA synthetase beta subunit: RR42_m0637, RR42_s2210.
* Succinate <=> Fumarate. Quinone + Succinate <=> Hydroquinone + Fumarate (R02164, EC 1.3.5.1). Catalysed by succinate dehydrogenase flavoprotein subunit: RR42_m2933; succinate dehydrogenase iron-sulfur subunit: RR42_m2932; succinate dehydrogenase cytochrome b subunit: RR42_m2935; succinate dehydrogenase membrane anchor subunit: RR42_m2934; succinate dehydrogenase flavoprotein subunit: RR42_m0448; succinate dehydrogenase iron-sulfur subunit: RR42_m0454; succinate dehydrogenase subunit C: RR42_m0453; succinate dehydrogenase subunit D: RR42_m0452.
* Succinate <=> Succinyl-CoA. Succinyl-CoA + Acetate <=> Acetyl-CoA + Succinate (R10343, EC 2.8.3.18). Catalysed by succinyl-CoA:acetate CoA-transferase: RR42_m1470.
* L-Threonine <=> Glycine. L-Threonine <=> Glycine + Acetaldehyde (R00751, EC 4.1.2.48). Catalysed by threonine aldolase: RR42_m3075.
* L-Threonine <=> 2-Oxobutanoate. L-Threonine <=> 2-Oxobutanoate + Ammonia (R00996, EC 4.3.1.19). Catalysed by threonine dehydratase: RR42_m0476, RR42_m1178; L-serine/L-threonine ammonia-lyase: RR42_s2741.
* Penicillin <=> 6-Aminopenicillanate. Penicillin + H2O <=> Carboxylate + 6-Aminopenicillanate (R02170, EC 3.5.1.11). Catalysed by penicillin G amidase: RR42_m2284, RR42_s0385, RR42_s3400.
* Penicillin <=> Penicilloic acid. Penicillin + H2O <=> Penicilloic acid (R06363, EC 3.5.2.6). Catalysed by beta-lactamase class A: RR42_s0522.
* Fe-coproporphyrin III <=> Coproporphyrin III. Fe-coproporphyrin III + 2 H+ <=> Coproporphyrin III + Fe2+ (R11329, EC 4.99.1.9). Catalysed by protoporphyrin/coproporphyrin ferrochelatase: RR42_m1224.
* Aminofructose 6-phosphate <=> Iminoerythrose 4-phosphate. Aminofructose 6-phosphate + D-Ribose 5-phosphate <=> Iminoerythrose 4-phosphate + Sedoheptulose 7-phosphate (R06590, EC 2.2.1.1). Catalysed by transketolase: RR42_m3577, RR42_s2708, RR42_s2709.
* AMP <=> ADP. ATP + AMP <=> 2 ADP (R00127, EC 2.7.4.3). Catalysed by adenylate kinase: RR42_m0709.
* IMP <=> 1-(5'-Phosphoribosyl)-5-formamido-4-imidazolecarboxamide. IMP + H2O <=> 1-(5'-Phosphoribosyl)-5-formamido-4-imidazolecarboxamide (R01127, EC 3.5.4.10). Catalysed by phosphoribosylaminoimidazolecarboxamide formyltransferase / IMP cyclohydrolase: RR42_m0559.
* IMP <=> Xanthosine 5'-phosphate. IMP + NAD+ + H2O <=> Xanthosine 5'-phosphate + NADH + H+ (R01130, EC 1.1.1.205). Catalysed by IMP dehydrogenase: RR42_m2378.
* Xanthosine 5'-phosphate <=> Xanthine. Xanthosine 5'-phosphate + Diphosphate <=> Xanthine + 5-Phospho-alpha-D-ribose 1-diphosphate (R02142, EC 2.4.2.8). Catalysed by hypoxanthine phosphoribosyltransferase: RR42_m3641.
* Xanthosine 5'-phosphate <=> Xanthosine. Xanthosine 5'-phosphate + H2O <=> Xanthosine + Orthophosphate (R02719, EC 3.1.3.5). Catalysed by 5'-nucleotidase: RR42_s2816; 5'/3'-nucleotidase: RR42_m2675, RR42_s2348, RR42_s2383.
* Xanthosine <=> Xanthine. Xanthosine + Orthophosphate <=> Xanthine + alpha-D-Ribose 1-phosphate (R02297, EC 2.4.2.1). Catalysed by purine/pyrimidine-nucleoside phosphorylase: RR42_m3493.
* L-Asparagine <=> L-Aspartate. L-Asparagine + H2O <=> L-Aspartate + Ammonia (R00485, EC 3.5.1.1, 3.5.1.38). Catalysed by L-asparaginase: RR42_m2552; glutamin-(asparagin-)ase: RR42_s1098; L-asparaginase / beta-aspartyl-peptidase: RR42_m2428.
* Sulfate <=> Adenylyl sulfate. ATP + Sulfate <=> Diphosphate + Adenylyl sulfate (R00529, EC 2.7.7.4). Catalysed by sulfate adenylyltransferase subunit 1: RR42_m3311; sulfate adenylyltransferase subunit 2: RR42_m3312.
* N-Acetylornithine <=> L-Ornithine. N-Acetylornithine + H2O <=> Acetate + L-Ornithine (R00669, EC 3.5.1.16). Catalysed by acetylornithine deacetylase: RR42_m1586, RR42_s0107.
* (S)-Lactate <=> Pyruvate. (S)-Lactate + NAD+ <=> Pyruvate + NADH + H+ (R00703, EC 1.1.1.27). Catalysed by L-lactate dehydrogenase: RR42_m0778.
* Ethanol <=> Acetaldehyde. Ethanol + NAD+ <=> Acetaldehyde + NADH + H+ (R00754, EC 1.1.1.1). Catalysed by S-(hydroxymethyl)glutathione dehydrogenase / alcohol dehydrogenase: RR42_s1022, RR42_s1641, RR42_s3388; alcohol dehydrogenase, propanol-preferring: RR42_m1968, RR42_s0672, RR42_s2823.
* 5-Phosphoribosylamine <=> 5-Phospho-alpha-D-ribose 1-diphosphate. 5-Phosphoribosylamine + Diphosphate + L-Glutamate <=> L-Glutamine + 5-Phospho-alpha-D-ribose 1-diphosphate + H2O (R01072, EC 2.4.2.14). Catalysed by amidophosphoribosyltransferase: RR42_m2908.
* L-Leucine <=> 4-Methyl-2-oxopentanoate. L-Leucine + H2O + NAD+ <=> 4-Methyl-2-oxopentanoate + Ammonia + NADH + H+ (R01088, EC 1.4.1.9). Catalysed by leucine dehydrogenase: RR42_m2084, RR42_s0423.
* L-Leucine <=> 4-Methyl-2-oxopentanoate. L-Leucine + 2-Oxoglutarate <=> 4-Methyl-2-oxopentanoate + L-Glutamate (R01090, EC 2.6.1.42). Catalysed by branched-chain amino acid aminotransferase: RR42_s1046.
* Butanoyl-CoA <=> Crotonoyl-CoA. Butanoyl-CoA + NAD+ <=> Crotonoyl-CoA + NADH + H+ (R01171, EC 1.3.1.44). Catalysed by enoyl-[acyl-carrier protein] reductase / trans-2-enoyl-CoA reductase (NAD+): RR42_s0483.
* Butanoyl-CoA <=> Crotonoyl-CoA. Butanoyl-CoA + FAD <=> FADH2 + Crotonoyl-CoA (R01175, EC 1.3.8.1, 1.3.8.7). Catalysed by butyryl-CoA dehydrogenase: RR42_m0178; acyl-CoA dehydrogenase: RR42_m1182, RR42_m3417, RR42_s0012, RR42_s0858, RR42_s0881, RR42_s1064, RR42_s1821, RR42_s2154, RR42_s3281, RR42_s3310.
* Phenyllactate <=> Phenylpyruvate. Phenyllactate + NAD+ <=> Phenylpyruvate + NADH + H+ (R01370, EC 1.1.1.237). Catalysed by hydroxycarboxylate dehydrogenase B: RR42_s1740.
* Phenyllactate <=> Phenylpyruvate. Phenyllactate + NADP+ <=> Phenylpyruvate + NADPH + H+ (R01371, EC 1.1.1.237). Catalysed by hydroxycarboxylate dehydrogenase B: RR42_s1740.
* beta-D-Glucose <=> beta-D-Glucose 6-phosphate. ATP + beta-D-Glucose <=> ADP + beta-D-Glucose 6-phosphate (R01600, EC 2.7.1.2). Catalysed by glucokinase: RR42_s3468.
* Apo-[acyl-carrier protein] <=> Acyl-carrier protein. CoA + Apo-[acyl-carrier protein] <=> Adenosine 3',5'-bisphosphate + Acyl-carrier protein (R01625, EC 2.7.8.7). Catalysed by holo-[acyl-carrier protein] synthase: RR42_m2845.
* alpha-D-Glucose <=> alpha-D-Glucose 6-phosphate. ATP + alpha-D-Glucose <=> ADP + alpha-D-Glucose 6-phosphate (R01786, EC 2.7.1.2). Catalysed by glucokinase: RR42_s3468.
* N-Acetylornithine <=> N-Acetyl-L-glutamate 5-semialdehyde. N-Acetylornithine + 2-Oxoglutarate <=> N-Acetyl-L-glutamate 5-semialdehyde + L-Glutamate (R02283, EC 2.6.1.11). Catalysed by acetylornithine/N-succinyldiaminopimelate aminotransferase: RR42_m3451.
* Prunasin <=> Mandelonitrile. Prunasin + H2O <=> Mandelonitrile + D-Glucose (R02558, EC 3.2.1.21). Catalysed by beta-glucosidase: RR42_s1253, RR42_s1956.
* (R,R)-Butane-2,3-diol <=> (R)-Acetoin. (R,R)-Butane-2,3-diol + NAD+ <=> (R)-Acetoin + NADH + H+ (R02946, EC 1.1.1.4). Catalysed by (R,R)-butanediol dehydrogenase / meso-butanediol dehydrogenase / diacetyl reductase: RR42_m1893, RR42_s0829, RR42_s0860; meso-butanediol dehydrogenase / (S,S)-butanediol dehydrogenase / diacetyl reductase: RR42_s0191.
* Prunasin <=> Amygdalin. Prunasin + D-Glucose <=> Amygdalin + H2O (R02985, EC 3.2.1.21). Catalysed by beta-glucosidase: RR42_s1253, RR42_s1956.
* (S)-3-Hydroxybutanoyl-CoA <=> Crotonoyl-CoA. (S)-3-Hydroxybutanoyl-CoA <=> Crotonoyl-CoA + H2O (R03026, EC 4.2.1.150, 4.2.1.17). Catalysed by enoyl-CoA hydratase: RR42_m3716; short-chain-enoyl-CoA hydratase: RR42_s0387, RR42_s1514.
* (S)-2-Methylbutanoyl-CoA <=> 2-Methylbut-2-enoyl-CoA. (S)-2-Methylbutanoyl-CoA + Acceptor <=> 2-Methylbut-2-enoyl-CoA + Reduced acceptor (R03172, EC 1.3.8.1, 1.3.8.7). Catalysed by butyryl-CoA dehydrogenase: RR42_m0178; acyl-CoA dehydrogenase: RR42_m1182, RR42_m3417, RR42_s0012, RR42_s0858, RR42_s0881, RR42_s1064, RR42_s1821, RR42_s2154, RR42_s3281, RR42_s3310.
* Links (S)-2-Methylbutanoyl-CoA and CoA. (S)-2-Methylbutanoyl-CoA + Enzyme N6-(dihydrolipoyl)lysine <=> CoA + [Dihydrolipoyllysine-residue (2-methylpropanoyl)transferase] S-(2-methylbutanoyl)dihydrolipoyllysine (R03174, EC 2.3.1.168). Catalysed by 2-oxoisovalerate dehydrogenase E2 component (dihydrolipoyl transacylase): RR42_s2567.
* (R)-3-(4-Hydroxyphenyl)lactate <=> 3-(4-Hydroxyphenyl)pyruvate. (R)-3-(4-Hydroxyphenyl)lactate + NAD+ <=> 3-(4-Hydroxyphenyl)pyruvate + NADH + H+ (R03337, EC 1.1.1.237). Catalysed by hydroxycarboxylate dehydrogenase B: RR42_s1740.
* (R)-3-(4-Hydroxyphenyl)lactate <=> 3-(4-Hydroxyphenyl)pyruvate. (R)-3-(4-Hydroxyphenyl)lactate + NADP+ <=> 3-(4-Hydroxyphenyl)pyruvate + NADPH + H+ (R03339, EC 1.1.1.237). Catalysed by hydroxycarboxylate dehydrogenase B: RR42_s1740.
* (S,S)-Butane-2,3-diol <=> (S)-Acetoin. (S,S)-Butane-2,3-diol + NAD+ <=> (S)-Acetoin + NADH + H+ (R03707, EC 1.1.1.76). Catalysed by meso-butanediol dehydrogenase / (S,S)-butanediol dehydrogenase / diacetyl reductase: RR42_s0191.
* 5-Phosphoribosylamine <=> 5'-Phosphoribosylglycinamide. ATP + 5-Phosphoribosylamine + Glycine <=> ADP + Orthophosphate + 5'-Phosphoribosylglycinamide (R04144, EC 6.3.4.13). Catalysed by phosphoribosylamine---glycine ligase: RR42_m0978.
* 5'-Phosphoribosylglycinamide <=> 5'-Phosphoribosyl-N-formylglycinamide. 10-Formyltetrahydrofolate + 5'-Phosphoribosylglycinamide <=> Tetrahydrofolate + 5'-Phosphoribosyl-N-formylglycinamide (R04325, EC 2.1.2.2). Catalysed by phosphoribosylglycinamide formyltransferase 1: RR42_m3471.
* 5'-Phosphoribosyl-N-formylglycinamide <=> 2-(Formamido)-N1-(5'-phosphoribosyl)acetamidine. ATP + 5'-Phosphoribosyl-N-formylglycinamide + L-Glutamine + H2O <=> ADP + Orthophosphate + 2-(Formamido)-N1-(5'-phosphoribosyl)acetamidine + L-Glutamate (R04463, EC 6.3.5.3). Catalysed by phosphoribosylformylglycinamidine synthase: RR42_m1836.
* 2-(Formamido)-N1-(5'-phosphoribosyl)acetamidine <=> Aminoimidazole ribotide. ATP + 2-(Formamido)-N1-(5'-phosphoribosyl)acetamidine <=> ADP + Orthophosphate + Aminoimidazole ribotide (R04208, EC 6.3.3.1). Catalysed by phosphoribosylformylglycinamidine cyclo-ligase: RR42_m3504.
* Aminoimidazole ribotide <=> 5-Carboxyamino-1-(5-phospho-D-ribosyl)imidazole. ATP + Aminoimidazole ribotide + HCO3- <=> ADP + Orthophosphate + 5-Carboxyamino-1-(5-phospho-D-ribosyl)imidazole (R07404, EC 6.3.4.18). Catalysed by 5-(carboxyamino)imidazole ribonucleotide synthase: RR42_m0662.
* 5-Carboxyamino-1-(5-phospho-D-ribosyl)imidazole <=> 1-(5-Phospho-D-ribosyl)-5-amino-4-imidazolecarboxylate (R07405, EC 5.4.99.18). Catalysed by 5-(carboxyamino)imidazole ribonucleotide mutase: RR42_m0661.
* 1-(5-Phospho-D-ribosyl)-5-amino-4-imidazolecarboxylate <=> 1-(5'-Phosphoribosyl)-5-amino-4-(N-succinocarboxamide)-imidazole. ATP + 1-(5-Phospho-D-ribosyl)-5-amino-4-imidazolecarboxylate + L-Aspartate <=> ADP + Orthophosphate + 1-(5'-Phosphoribosyl)-5-amino-4-(N-succinocarboxamide)-imidazole (R04591, EC 6.3.2.6). Catalysed by phosphoribosylaminoimidazole-succinocarboxamide synthase: RR42_m0660.
* 1-(5'-Phosphoribosyl)-5-amino-4-(N-succinocarboxamide)-imidazole <=> 1-(5'-Phosphoribosyl)-5-amino-4-imidazolecarboxamide. 1-(5'-Phosphoribosyl)-5-amino-4-(N-succinocarboxamide)-imidazole <=> Fumarate + 1-(5'-Phosphoribosyl)-5-amino-4-imidazolecarboxamide (R04559, EC 4.3.2.2). Catalysed by adenylosuccinate lyase: RR42_m3553.
* 1-(5'-Phosphoribosyl)-5-amino-4-imidazolecarboxamide <=> 1-(5'-Phosphoribosyl)-5-formamido-4-imidazolecarboxamide. 10-Formyltetrahydrofolate + 1-(5'-Phosphoribosyl)-5-amino-4-imidazolecarboxamide <=> Tetrahydrofolate + 1-(5'-Phosphoribosyl)-5-formamido-4-imidazolecarboxamide (R04560, EC 2.1.2.3). Catalysed by phosphoribosylaminoimidazolecarboxamide formyltransferase / IMP cyclohydrolase: RR42_m0559.
* 5'-Phosphoribosylglycinamide <=> 5'-Phosphoribosyl-N-formylglycinamide. Formate + ATP + 5'-Phosphoribosylglycinamide <=> ADP + Orthophosphate + 5'-Phosphoribosyl-N-formylglycinamide (R06974, EC 6.3.1.21). Catalysed by phosphoribosylglycinamide formyltransferase 2: RR42_s0402.
* (2S,3S)-3-Hydroxy-2-methylbutanoyl-CoA <=> 2-Methylbut-2-enoyl-CoA. (2S,3S)-3-Hydroxy-2-methylbutanoyl-CoA <=> 2-Methylbut-2-enoyl-CoA + H2O (R04204, EC 4.2.1.17). Catalysed by enoyl-CoA hydratase: RR42_m3716.
* 2-Octaprenyl-6-methoxy-1,4-benzoquinone <=> 2-Octaprenyl-3-methyl-6-methoxy-1,4-benzoquinone. 2-Octaprenyl-6-methoxy-1,4-benzoquinone + S-Adenosyl-L-methionine <=> 2-Octaprenyl-3-methyl-6-methoxy-1,4-benzoquinone + S-Adenosyl-L-homocysteine (R04990). Catalysed by demethylmenaquinone methyltransferase / 2-methoxy-6-polyprenyl-1,4-benzoquinol methylase: RR42_m0493.
* Ethanol <=> Acetaldehyde. Ethanol + 2 Ferricytochrome c <=> 2 Ferrocytochrome c + Acetaldehyde + 2 H+ (R05198, EC 1.1.2.8). Catalysed by alcohol dehydrogenase (cytochrome c): RR42_m1093, RR42_m2319.
* 2-Octaprenyl-3-methyl-5-hydroxy-6-methoxy-1,4-benzoquinone <=> Ubiquinone-8. 2-Octaprenyl-3-methyl-5-hydroxy-6-methoxy-1,4-benzoquinone + S-Adenosyl-L-methionine <=> Ubiquinone-8 + S-Adenosyl-L-homocysteine (R05614, EC 2.1.1.64). Catalysed by 2-polyprenyl-6-hydroxyphenyl methylase / 3-demethylubiquinone-9 3-methyltransferase: RR42_m0917.
* Diplopterol <=> Squalene. Squalene + H2O <=> Diplopterol (R07323, EC 4.2.1.129). Catalysed by squalene-hopene/tetraprenyl-beta-curcumene cyclase: RR42_s1630, RR42_s2399.
* meso-2,3-Butanediol <=> (S)-Acetoin. meso-2,3-Butanediol + NAD+ <=> (S)-Acetoin + NADH + H+ (R10504, EC 1.1.1.-). Catalysed by (R,R)-butanediol dehydrogenase / meso-butanediol dehydrogenase / diacetyl reductase: RR42_m1893, RR42_s0829, RR42_s0860.
* meso-2,3-Butanediol <=> (R)-Acetoin. meso-2,3-Butanediol + NAD+ <=> (R)-Acetoin + NADH + H+ (R10505, EC 1.1.1.-). Catalysed by meso-butanediol dehydrogenase / (S,S)-butanediol dehydrogenase / diacetyl reductase: RR42_s0191.
* UDP-glucose <=> D-Glucose 1-phosphate. UTP + D-Glucose 1-phosphate <=> Diphosphate + UDP-glucose (R00289, EC 2.7.7.9). Catalysed by UTP--glucose-1-phosphate uridylyltransferase: RR42_m3072, RR42_s2890.
* D-Fructose <=> D-Fructose 6-phosphate. ATP + D-Fructose <=> ADP + D-Fructose 6-phosphate (R00760, EC 2.7.1.4). Catalysed by fructokinase: RR42_m0697.
* UDP-glucose <=> alpha,alpha'-Trehalose 6-phosphate. UDP-glucose + alpha-D-Glucose 6-phosphate <=> UDP + alpha,alpha'-Trehalose 6-phosphate (R02737, EC 2.4.1.15). Catalysed by trehalose 6-phosphate synthase: RR42_m0479.
* alpha,alpha'-Trehalose 6-phosphate <=> alpha,alpha-Trehalose. alpha,alpha'-Trehalose 6-phosphate + H2O <=> alpha,alpha-Trehalose + Orthophosphate (R02778, EC 3.1.3.12). Catalysed by trehalose 6-phosphate phosphatase: RR42_m0477.
* (S)-3-Methyl-2-oxopentanoic acid + Enzyme N6-(lipoyl)lysine <=> [Dihydrolipoyllysine-residue (2-methylpropanoyl)transferase] S-(2-methylbutanoyl)dihydrolipoyllysine + CO2 (R04225, EC 1.2.4.4). Catalysed by 2-oxoisovalerate dehydrogenase E1 component subunit alpha: RR42_s2565; 2-oxoisovalerate dehydrogenase E1 component subunit beta: RR42_s2566; 2-oxoisovalerate dehydrogenase E1 component: RR42_s0200.
* Prephytoene diphosphate <=> all-trans-Phytoene + Diphosphate (R07270, EC 2.5.1.32). Catalysed by 15-cis-phytoene synthase: RR42_m1600.
* Enzyme N6-(dihydrolipoyl)lysine + NAD+ <=> Enzyme N6-(lipoyl)lysine + NADH + H+ (R07618, EC 1.8.1.4). Catalysed by dihydrolipoyl dehydrogenase: RR42_m1492, RR42_m2619, RR42_s0197, RR42_s1092, RR42_s2849.

Other genes on the map
* RR42_m2865: Phosphate:acyl-ACP acyltransferase PlsX [K03621; EC 2.3.1.274]
* RR42_m1765: Putative lipid carrier protein [K24843]

Modules complete in this genome
* Valine/isoleucine biosynthesis, pyruvate => valine / 2-oxobutanoate => isoleucine (M00019)
* Cysteine biosynthesis, serine => cysteine (M00021)
* Shikimate pathway, phosphoenolpyruvate + erythrose-4P => chorismate (M00022)
* Tryptophan biosynthesis, chorismate => tryptophan (M00023)
* Phenylalanine biosynthesis, chorismate => phenylpyruvate => phenylalanine (M00024)
* Histidine biosynthesis, PRPP => histidine (M00026)
* Glyoxylate cycle (M00012)
* Threonine biosynthesis, aspartate => homoserine => threonine (M00018)
* Heme biosynthesis, plants and bacteria, glutamate => heme (M00121)
* Leucine biosynthesis, 2-oxoisovalerate => 2-oxoisocaproate (M00432)
* Ubiquinone biosynthesis, O2-independent, prokaryotes, chorismate (+ polyprenyl-PP) => ubiquinol (M00989)
